Pathway: Degradation of aromatic compounds - Brassica oleracea (wild cabbage)
KEGG pathway boe01220
Organism: Brassica oleracea (wild cabbage) (Eukaryotes > Plants > Eudicots > Mustard family)
Projected from a reference pathway through KEGG orthologs, so not all of it need apply to this organism.
Class: Pathway map

Reactions
- trans-Cinnamate => 4-Coumarate. trans-Cinnamate + [Reduced NADPH---hemoprotein reductase] + Oxygen <=> 4-Coumarate + [Oxidized NADPH---hemoprotein reductase] + H2O (R02253, EC 1.14.14.91). Catalysed by trans-cinnamate 4-monooxygenase: 106295375, 106329505, 106336023, 106337156, 106342634.
- 6-Hydroxyhexanoic acid => Adipate semialdehyde. 6-Hydroxyhexanoic acid + NADP+ <=> Adipate semialdehyde + NADPH + H+ (R05231, EC 1.1.1.2). Catalysed by alcohol dehydrogenase (NADP+): 106326360, 106332611, 106333355, 106341757, 106341760.
- 1-Hydroxymethylnaphthalene => 1-Naphthaldehyde. 1-Hydroxymethylnaphthalene + NAD+ <=> 1-Naphthaldehyde + NADH + H+ (R06917, EC 1.1.1.1). Catalysed by S-(hydroxymethyl)glutathione dehydrogenase / alcohol dehydrogenase: 106301480, 106304047, 106307053, 106309583, 106315396, 106343468, 106343955.
- (2-Naphthyl)methanol => 2-Naphthaldehyde. (2-Naphthyl)methanol + NAD+ <=> 2-Naphthaldehyde + NADH + H+ (R06927, EC 1.1.1.1). Catalysed by S-(hydroxymethyl)glutathione dehydrogenase / alcohol dehydrogenase: 106301480, 106304047, 106307053, 106309583, 106315396, 106343468, 106343955.
- Cinnamoyl-CoA => p-Coumaroyl-CoA. Cinnamoyl-CoA + [Reduced NADPH---hemoprotein reductase] + Oxygen <=> p-Coumaroyl-CoA + [Oxidized NADPH---hemoprotein reductase] + H2O (R08815, EC 1.14.14.91). Catalysed by trans-cinnamate 4-monooxygenase: 106295375, 106329505, 106336023, 106337156, 106342634.
